RAW264_7_finalmodel (mabouelkheirdepauw/modelwithlactateandacetate): genome-scale metabolic model of Mus musculus
File RAW264_7_finalmodel.xml in the GitHub repository mabouelkheirdepauw/modelwithlactateandacetate.

The model has 1392 reactions, 1005 metabolites and 820 genes. Metabolites by compartment: cytoplasm 483, mitochondrion 191, extracellular 126, peroxisome 66, nucleus 50, endoplasmic_reticulum 48, lysosome 40, Golgi 1.

Subsystems (reactions, genes):
- Transport: 476, 187
- Extracellular: 228, 141
- Mitochondrial: 121, 24
- Nucleotides: 106, 48
- Exchange and demand reactions: 95, 0
- Carnitine shuttle: 52, 6
- Peroxisomal: 48, 0
- Endoplasmic Reticular: 31, 2
- Nuclear: 31, 0
- R Group Synthesis: 31, 0
- Tyrosine metabolism: 30, 30
- Glycerophospholipid Metabolism: 27, 43
- Valine: 26, 26
- Leucine: 26, 26
- and Isoleucine Metabolism: 26, 26
- Cholesterol Metabolism: 26, 24
- Pyruvate Metabolism: 25, 29
- Inositol Phosphate Metabolism: 25, 46
- Fatty acid oxidation: 24, 9
- Glycolysis/Gluconeogenesis: 21, 59
- Glycine: 21, 20
- Serine: 21, 20
- and Threonine Metabolism: 21, 20
- Folate Metabolism: 19, 10
- Urea cycle/amino group metabolism: 18, 16
- Fatty acid elongation: 17, 4
- Lysosomal: 16, 23
- Citric Acid Cycle: 16, 26
- Arginine and Proline Metabolism: 16, 11
- Sphingolipid Metabolism: 15, 11
- Pyrimidine Catabolism: 14, 14
- Tryptophan metabolism: 14, 15
- Pentose Phosphate Pathway: 14, 15
- Cysteine Metabolism: 13, 13
- Fatty acid activation: 13, 7
- Lysine Metabolism: 12, 8
- Glutamate metabolism: 11, 14
- Purine Catabolism: 11, 6
- IMP Biosynthesis: 10, 6
- Glyoxylate and Dicarboxylate Metabolism: 10, 22
- Vitamin A Metabolism: 10, 1
- Heme Biosynthesis: 9, 7
- Miscellaneous: 9, 23
- NAD Metabolism: 9, 7
- Glutathione Metabolism: 8, 13
- Pyrimidine Biosynthesis: 8, 6
- Alanine and Aspartate Metabolism: 7, 7
- peroxisome: 7, 4
- Taurine and hypotaurine metabolism: 6, 5
- Aminosugar Metabolism: 6, 9
- Ascorbate and Aldarate Metabolism: 6, 2
- Oxidative Phosphorylation: 6, 74
- Pentose and Glucuronate Interconversions: 6, 2
- Fructose and Mannose Metabolism: 6, 13
- Chondroitin sulfate degradation: 6, 4
- beta-Alanine metabolism: 5, 9
- Fatty Acid Metabolism: 5, 5
- ROS Detoxification: 5, 3
- Hyaluronan Metabolism: 5, 6
- Vitamin B6 Metabolism: 5, 3
- Propanoate Metabolism: 4, 8
- Methionine Metabolism: 4, 7
- N-Glycan Biosynthesis: 4, 1
- Galactose metabolism: 4, 5
- Starch and Sucrose Metabolism: 4, 6
- Histidine Metabolism: 4, 3
- C5-Branched dibasic acid metabolism: 4, 3
- Salvage Pathway: 3, 2
- Triacylglycerol Synthesis: 3, 9
- D-alanine metabolism: 3, 3
- Tetrahydrobiopterin: 3, 2
- Keratan sulfate degradation: 3, 4
- Heme Degradation: 2, 4
- Steroid Metabolism: 2, 3
- Vitamin D: 2, 0
- Thiamine Metabolism: 2, 1
- Reactions with no subsystem: 2, 0
- Butanoate Metabolism: 1, 1
- Golgi Apparatus: 1, 1
- Phenylalanine metabolism: 1, 1
- Tyr: 1, 1
- Phe: 1, 1
- Trp Biosynthesis: 1, 1
- Demand: 1, 0

Biomass reaction biomass: 0.396559 L-Alanine + 0.0114991 lysophosphatidic acid (homo sapiens) + 0.0486641 AMP + 0.325725 L-Arginine + 0.215408 L-Asparagine + 0.282759 L-Aspartate + 25.1735 ATP + 0.020931 Cholesterol + 0.0423732 CMP + 0.127154 L-Cysteine + 0.0036682 diacylglycerol (homo sapiens) + 0.0214953 dAMP + 0.0149374 dCMP + 0.0149374 dGMP + 0.0214953 dTMP + 0.280437 L-Glutamine + 0.424429 L-Glutamate + 0.366948 Glycine + 0.528028 glycogen; structure 2 (glycogenin-1;6-{7[1;4-Glc]; 4[1;4-Glc]}) + 0.0437109 GMP + 25.1735 H2O + 0.0134205 Hexadecanoate (n-C16:0) + 0.00338165 Hexadecenoate (n-C16:1) + 0.153863 L-Histidine + 0.259535 L-Isoleucine + 0.580614 L-Leucine + 0.351852 L-Lysine + 0.126574 L-Methionine + 0.00393147 octadecanoate (n-C18:0) + 0.00319809 octadecenoate (n-C18:1) + 0.00374169 phosphatidylinositol (homo sapiens) + 0.0315271 Phosphatidylcholine (homo sapiens) + 0.0211071 phosphatidylethanolamine (homo sapiens) + 0.00891802 phosphatidylglycerol (homo sapiens) + 0.214247 L-Phenylalanine + 0.346627 L-Proline + 0.00102465 phosphatidylserine (homo sapiens) + 0.476684 L-Serine + 0.00704971 sphingomyelin (homo sapiens) + 0.00274244 triacylglycerol (homo sapiens) + 0.303661 L-Threonine + 0.0696737 L-Tryptophan + 0.00113016 tetradecanoate (n-C14:0) + 0.156185 L-Tyrosine + 0.0460248 UMP + 0.347207 L-Valine => 25.1735 ADP + 25.1735 H+ + 25.1735 Phosphate